Methylocella (SergioBordel/ModelsMethanotrophs): Taurine and hypotaurine metabolism
Organism: an organism or community that the file does not name
3 reactions and 4 genes.
The model file names no subsystems; reactions are grouped by the subsystem or pathway that their identifiers have in BiGG, VMH, KEGG or MetaCyc, so a group may be only a fragment of its pathway.

- ATP + Acetate -> ADP + Acetylphosphate in the cytosol_0. ATP:acetate phosphotransferase (EC 2.7.2.1, 2.7.2.15), encoded by 6666666_._455589_._peg_._3132 or 6666666_._455589_._peg_._3445.
- Phosphate + Acetyl-CoA <-> CoA + Acetylphosphate in the cytosol_0. acetyl CoA phosphate acetyltransferase (EC 2.3.1.8), encoded by 6666666_._455589_._peg_._3444 or 6666666_._455589_._peg_._3131.
- L-Arginine + Taurine <-> Ornithine + Taurocyamine in the cytosol_0. L-arginine:taurine amidinotransferase (EC 2.1.4.1), no gene assigned.